rFASTCORMICS_Mouse_brain (BaloniLab/iMiceBrain): Histidine metabolism
Organism: Mus musculus
6 reactions and 15 genes.

1. Histidine decarboxylase (HISDC), EC 4.1.1.22, 4.1.1.28
   H+ + L-Histidine -> CO2 + Histamine  (cytoplasm)
   Genes: Ddc or Hdc

2. HISTASE, EC 1.4.3.22, 1.4.3.6
   H2O + Oxygen + Histamine -> Hydrogen Peroxide + Ammonium + Imidazole-4-Acetaldehyde  (cytoplasm)
   Genes: Aoc1

3. Imidazole acetaldeyde dehydrogenase (IMACTD), EC 1.2.1.3
   H2O + NAD+ + Imidazole-4-Acetaldehyde -> 2 H+ + NADH + Imidazol-4-Ylacetate  (cytoplasm)
   Genes: Aldh1a1 or Aldh1a2 or Aldh3a2 or Aldh9a1 or Aldh7a1

4. S-Adenosyl-L-methionine:histamine N-tele-methyltransferase (SAMHISTA), EC 2.1.1.8
   S-Adenosyl-L-Methionine + Histamine -> H+ + S-Adenosyl-L-Homocysteine + N(Tele)-Methylhistaminium  (cytoplasm)
   Genes: Hnmt

5. N-Methylhistamine:oxygen oxidoreductase (deaminating) (MHISOR)
   H2O + Oxygen + N(Tele)-Methylhistaminium -> Hydrogen Peroxide + Ammonium + 1-Methylimidazole-4-Acetaldehyde  (cytoplasm)
   Genes: Aoc1

6. 3-Methylimidazole acetaldehyde:NAD+ oxidoreductase (MACOXO)
   H2O + NAD+ + 1-Methylimidazole-4-Acetaldehyde -> 2 H+ + NADH + 3-Methylimidazoleacetic Acid  (cytoplasm)
   Genes: Aldh3a1 or Aldh3b1 or Maob or Aldh3b3 or Aldh3b2 or Aldh1a3

Genes: Ddc, Hdc, Aoc1, Aldh3a1, Aldh3b1, Maob, Aldh3b3, Aldh3b2, Aldh1a3, Hnmt, Aldh1a1, Aldh1a2, Aldh3a2, Aldh9a1, Aldh7a1